Histidine metabolism in Klebsiella pneumoniae
Subsystem of K.pneumoniae_KPPR1 (kelwyres/Bactabolize), a genome-scale metabolic model of Klebsiella pneumoniae. It holds 14 reactions and 13 genes.
The model file names no subsystems; reactions are grouped by the subsystem or pathway that their identifiers have in BiGG, VMH, KEGG or MetaCyc, so a group may be only a fragment of its pathway.

1. Phosphoribosylpyrophosphate synthetase, EC 2.7.6.1
   ATP C10H12N5O13P3 + Alpha-D-Ribose 5-phosphate <=> AMP C10H12N5O7P + H+ + 5-Phospho-alpha-D-ribose 1-diphosphate  (cytosol)
   Genes: prsA

2. ATP phosphoribosyltransferase, EC 2.4.2.17
   ATP C10H12N5O13P3 + 5-Phospho-alpha-D-ribose 1-diphosphate => Diphosphate + 1-(5-Phosphoribosyl)-ATP  (cytosol)
   Genes: hisG

3. Phosphoribosyl-ATP pyrophosphatase, EC 3.6.1.31
   H2O + 1-(5-Phosphoribosyl)-ATP => H+ + Diphosphate + 1-(5-Phosphoribosyl)-AMP  (cytosol)
   Genes: hisI

4. Phosphoribosyl-AMP cyclohydrolase, EC 3.5.4.19
   H2O + 1-(5-Phosphoribosyl)-AMP => 1-(5-Phosphoribosyl)-5-[(5-phosphoribosylamino)methylideneamino]imidazole-4-carboxamide  (cytosol)
   Genes: hisI

5. 1-(5-phosphoribosyl)-5-[(5-phosphoribosylamino)methylideneamino)imidazole-4-carboxamide isomerase, EC 5.3.1.16
   1-(5-Phosphoribosyl)-5-[(5-phosphoribosylamino)methylideneamino]imidazole-4-carboxamide <=> 5-[(5-phospho-1-deoxyribulos-1-ylamino)methylideneamino]-1-(5-phosphoribosyl)imidazole-4-carboxamide  (cytosol)
   Genes: hisA

6. Imidazole-glycerol-3-phosphate synthase, EC 2.4.2.-, 4.1.3.-, 4.3.2.
   L-Glutamine + 5-[(5-phospho-1-deoxyribulos-1-ylamino)methylideneamino]-1-(5-phosphoribosyl)imidazole-4-carboxamide => 5-Amino-1-(5-Phospho-D-ribosyl)imidazole-4-carboxamide + D-erythro-1-(Imidazol-4-yl)glycerol 3-phosphate + L-Glutamate + H+  (cytosol)
   Genes: hisF and hisH

7. Imidazoleglycerol-phosphate dehydratase, EC 4.2.1.19
   D-erythro-1-(Imidazol-4-yl)glycerol 3-phosphate => H2O + 3-(Imidazol-4-yl)-2-oxopropyl phosphate  (cytosol)
   Genes: hisB

8. Histidinol-phosphate transaminase, EC 2.6.1.9
   L-Glutamate + 3-(Imidazol-4-yl)-2-oxopropyl phosphate => 2-Oxoglutarate + L-Histidinol phosphate  (cytosol)
   Genes: hisC

9. Histidinol-phosphatase, EC 3.1.3.15
   H2O + L-Histidinol phosphate => L-Histidinol + Phosphate  (cytosol)
   Genes: hisB

10. Histidinol dehydrogenase, EC 1.1.1.23
   H2O + L-Histidinol + 2 NAD+ => 3 H+ + L-Histidine + 2 NADH  (cytosol)
   Genes: hisD

11. Histidase r, EC 4.3.1.3
   L-Histidine <=> Ammonium + Urocanate C6H5N2O2  (cytosol)
   Genes: hutH

12. Urocanase, EC 4.2.1.49
   H2O + Urocanate C6H5N2O2 => 4-Imidazolone-5-propanoate  (cytosol)
   Genes: VK055_1736

13. Imidazolonepropionase, EC 3.5.2, 3.5.2.7
   4-Imidazolone-5-propanoate + H2O => N-Formimidoyl-L-glutamate + H+  (cytosol)
   Genes: hutI

14. Formimidoylglutamase, EC 3.5.3.8
   N-Formimidoyl-L-glutamate + H2O + H+ => Formamide + L-Glutamate  (cytosol)
   Genes: hutG